Alanine and Aspartate Metabolism in Rhodopseudomonas palustris BisB18
Subsystem of EMBL GEMs Rhodopseudomonas palustris BisB18, a genome-scale metabolic model of Rhodopseudomonas palustris BisB18. It holds 6 reactions and 10 genes.
The model file names no subsystems; reactions are grouped by the subsystem or pathway that their identifiers have in BiGG, VMH, KEGG or MetaCyc, so a group may be only a fragment of its pathway.

1. Alanine racemase, EC 5.1.1.1
   L-Alanine <-> D-Alanine  (cytosol)
   Genes: WP_011472742.1

2. L-alanine transaminase, EC 2.6.1.2
   2-Oxoglutarate + L-Alanine <-> L-Glutamate + Pyruvate  (cytosol)
   Genes: WP_011472475.1 or WP_011473261.1 or WP_080507364.1

3. Aspartate transaminase, EC 2.6.1.1
   2-Oxoglutarate + L-Aspartate <-> L-Glutamate + Oxaloacetate  (cytosol)
   Genes: WP_011472475.1 or WP_011472557.1 or WP_011473304.1 or WP_041803123.1 or WP_080507364.1

4. E L-alanine-alpha-keto acid aminotransferase, EC 2.6.1.12
   L-Alanine + Oxaloacetate <-> L-Aspartate + Pyruvate  (cytosol)
   Genes: WP_080507364.1

5. Asparagine synthase (glutamine-hydrolysing), EC 6.3.5.4
   L-Aspartate + ATP + L-Glutamine + H2O -> AMP + L-Asparagine + L-Glutamate + H+ + Diphosphate  (cytosol)
   Genes: WP_011472506.1 or WP_011474285.1

6. L-aspartate oxidase, EC 1.4.3.2
   L-Aspartate + H2O + O2 -> Hydrogen peroxide + Ammonium + Oxaloacetate  (cytosol)
   Genes: WP_011474743.1